De Novo Triacylglycerol Biosynthesis TG(22:0/i-21:0/i-13:0) (SMP0036758, PW037660)

Organism: Homo sapiens
Category: Metabolic

Reactions
1. NADH + Dihydroxyacetone phosphate + Hydrogen Ion => NAD + Glycerol 3-phosphate; catalysed by Glycerol-3-phosphate dehydrogenase [NAD(+)], cytoplasmic (GPD1)
2. Docosanoyl-CoA + Glycerol 3-phosphate => Coenzyme A + LPA(22:0/0:0); catalysed by Glycerol-3-phosphate acyltransferase 1, mitochondrial (GPAM)
3. Isoheneicosanoyl-CoA + LPA(22:0/0:0) => Coenzyme A + PA(22:0/i-21:0); catalysed by 1-acyl-sn-glycerol-3-phosphate acyltransferase alpha (AGPAT1)
4. Water + PA(22:0/i-21:0) => DG(22:0/i-21:0/0:0) + Phosphate; catalysed by Phosphatidate phosphatase LPIN1 (LPIN1)
5. DG(22:0/i-21:0/0:0) + Isotridecanoyl-CoA => Coenzyme A + TG(22:0/i-21:0/i-13:0); catalysed by Diacylglycerol O-acyltransferase 1 (DGAT1)

Linked pathways
Glycolysis via Dihydroxyacetone phosphate

Proteins
Glycerol-3-phosphate acyltransferase 1, mitochondrial (GPAM, Q9HCL2); Glycerol-3-phosphate dehydrogenase [NAD(+)], cytoplasmic (GPD1, P21695); 1-acyl-sn-glycerol-3-phosphate acyltransferase alpha (AGPAT1, Q99943); Diacylglycerol O-acyltransferase 1 (DGAT1, O75907); Phosphatidate phosphatase LPIN1 (LPIN1, Q14693)

Metabolites
Coenzyme A; DG(22:0/i-21:0/0:0); Dihydroxyacetone phosphate; Docosanoyl-CoA; Glycerol 3-phosphate; Hydrogen Ion; Isoheneicosanoyl-CoA; Isotridecanoyl-CoA; LPA(22:0/0:0); NAD; NADH; PA(22:0/i-21:0); Phosphate; TG(22:0/i-21:0/i-13:0); Water

Summary
A triglyceride (TG, triacylglycerol, TAG, or triacylglyceride) is an ester derived from glycerol and three fatty acids. Triglycerides are the main constituents of body fat in humans and other animals, as well as vegetable fat. They are also present in the blood to enable the bidirectional transference of adipose fat and blood glucose from the liver, and are a major component of human skin oils. (Wikipedia) De novo biosynthesis of triglycerides is also known as the phosphatidic acid pathway, and it is mainly associated with the liver and adipose tissue. All membrane-localized enzymes are coloured dark green in the image. First, dihydroxyacetone phosphate (or glycerone phosphate) from glycolysis is used by the cytosolic enzyme glycerol-3-phosphate dehydrogenase [NAD(+)] to synthesize sn-glycerol 3-phosphate. Second, the mitochondrial outer membrane enzyme glycerol-3-phosphate acyltransferase esterifies an acyl-group to the sn-1 position of sn-glycerol 3-phosphate to form 1-acyl-sn-glycerol 3-phosphate (lysophosphatidic acid or LPA). The next three steps are localized to the endoplasmic reticulum membrane. The enzyme 1-acyl-sn-glycerol-3-phosphate acyltransferase converts LPA into phosphatidic acid (1,2-diacyl-sn-glycerol 3-phosphate) by esterifying an acyl-group to the sn-2 position of the glycerol backbone. Next, magnesium-dependent phosphatidate phosphatase catalyzes the conversion of phosphatidic acid into diacylglycerol. Last, the enzyme diacylglycerol O-acyltransferase synthesizes triacylglycerol from diacylglycerol and a fatty acyl-CoA.

References
PMID 18238778, PMID 21873652, PMID 16214399, PMID 8944226, PMID 24549054, PMID 7772607, PMID 14702039, PMID 17974005